# Fatty acid degradation - Bacillus subtilis BSn5
KEGG pathway bsn00071
Organism: Bacillus subtilis BSn5 (Prokaryotes > Bacteria > Bacilli > Bacillus)
Genes are placed on KEGG's reference pathway by orthology. The organism may not use every step.
Only part of this genome's gene assignments is listed here.
Class: Metabolism > Lipid metabolism

beta-Oxidation (module M00087, partly present)
1) Palmitoyl-CoA => trans-Hexadec-2-enoyl-CoA. Reaction R01279.
2) trans-Hexadec-2-enoyl-CoA <=> (S)-3-Hydroxyhexadecanoyl-CoA. (S)-3-Hydroxyhexadecanoyl-CoA <=> trans-Hexadec-2-enoyl-CoA + H2O (R04738, EC 4.2.1.17). Catalysed by enoyl-CoA hydratase: BSn5_05095.
3) (S)-3-Hydroxyhexadecanoyl-CoA <=> 3-Oxopalmitoyl-CoA. (S)-3-Hydroxyhexadecanoyl-CoA + NAD+ <=> 3-Oxopalmitoyl-CoA + NADH + H+ (R04737, EC 1.1.1.35). Catalysed by 3-hydroxyacyl-CoA dehydrogenase: BSn5_07320.
4) 3-Oxopalmitoyl-CoA <=> Tetradecanoyl-CoA + Acetyl-CoA. Tetradecanoyl-CoA + Acetyl-CoA <=> CoA + 3-Oxopalmitoyl-CoA (R03991, EC 2.3.1.16). Catalysed by acetyl-CoA acyltransferase: BSn5_07315.
5) Tetradecanoyl-CoA => trans-Tetradec-2-enoyl-CoA. Reaction R03990.
6) trans-Tetradec-2-enoyl-CoA <=> (S)-3-Hydroxytetradecanoyl-CoA. (S)-3-Hydroxytetradecanoyl-CoA <=> trans-Tetradec-2-enoyl-CoA + H2O (R04740, EC 4.2.1.17). Catalysed by enoyl-CoA hydratase: BSn5_05095.
7) (S)-3-Hydroxytetradecanoyl-CoA <=> 3-Oxotetradecanoyl-CoA. (S)-3-Hydroxytetradecanoyl-CoA + NAD+ <=> 3-Oxotetradecanoyl-CoA + NADH (R04739, EC 1.1.1.35). Catalysed by 3-hydroxyacyl-CoA dehydrogenase: BSn5_07320.
8) 3-Oxotetradecanoyl-CoA <=> Lauroyl-CoA + Acetyl-CoA. Lauroyl-CoA + Acetyl-CoA <=> CoA + 3-Oxotetradecanoyl-CoA (R03858, EC 2.3.1.16). Catalysed by acetyl-CoA acyltransferase: BSn5_07315.
9) Lauroyl-CoA => 2-trans-Dodecenoyl-CoA. Reaction R03857.
10) 2-trans-Dodecenoyl-CoA <=> (S)-3-Hydroxydodecanoyl-CoA. (S)-3-Hydroxydodecanoyl-CoA <=> 2-trans-Dodecenoyl-CoA + H2O (R04170, EC 4.2.1.17). Catalysed by enoyl-CoA hydratase: BSn5_05095.
11) (S)-3-Hydroxydodecanoyl-CoA <=> 3-Oxododecanoyl-CoA. (S)-3-Hydroxydodecanoyl-CoA + NAD+ <=> 3-Oxododecanoyl-CoA + NADH + H+ (R04741, EC 1.1.1.35). Catalysed by 3-hydroxyacyl-CoA dehydrogenase: BSn5_07320.
12) 3-Oxododecanoyl-CoA <=> Decanoyl-CoA + Acetyl-CoA. Decanoyl-CoA + Acetyl-CoA <=> CoA + 3-Oxododecanoyl-CoA (R04742, EC 2.3.1.16). Catalysed by acetyl-CoA acyltransferase: BSn5_07315.
13) Decanoyl-CoA => trans-Dec-2-enoyl-CoA. Reaction R04754.
14) trans-Dec-2-enoyl-CoA <=> (S)-Hydroxydecanoyl-CoA. (S)-Hydroxydecanoyl-CoA <=> trans-Dec-2-enoyl-CoA + H2O (R04744, EC 4.2.1.17). Catalysed by enoyl-CoA hydratase: BSn5_05095.
15) (S)-Hydroxydecanoyl-CoA <=> 3-Oxodecanoyl-CoA. (S)-Hydroxydecanoyl-CoA + NAD+ <=> 3-Oxodecanoyl-CoA + NADH + H+ (R04743, EC 1.1.1.35). Catalysed by 3-hydroxyacyl-CoA dehydrogenase: BSn5_07320.
16) 3-Oxodecanoyl-CoA <=> Octanoyl-CoA + Acetyl-CoA. Octanoyl-CoA + Acetyl-CoA <=> CoA + 3-Oxodecanoyl-CoA (R03778, EC 2.3.1.16). Catalysed by acetyl-CoA acyltransferase: BSn5_07315.
17) Octanoyl-CoA => trans-Oct-2-enoyl-CoA. Reaction R03777.
18) trans-Oct-2-enoyl-CoA <=> (S)-3-Hydroxyoctanoyl-CoA. (S)-3-Hydroxyoctanoyl-CoA <=> trans-Oct-2-enoyl-CoA + H2O (R04746, EC 4.2.1.17). Catalysed by enoyl-CoA hydratase: BSn5_05095.
19) (S)-3-Hydroxyoctanoyl-CoA <=> 3-Oxooctanoyl-CoA. (S)-3-Hydroxyoctanoyl-CoA + NAD+ <=> 3-Oxooctanoyl-CoA + NADH + H+ (R04745, EC 1.1.1.35). Catalysed by 3-hydroxyacyl-CoA dehydrogenase: BSn5_07320.
20) 3-Oxooctanoyl-CoA <=> Hexanoyl-CoA + Acetyl-CoA. Hexanoyl-CoA + Acetyl-CoA <=> CoA + 3-Oxooctanoyl-CoA (R04747, EC 2.3.1.16). Catalysed by acetyl-CoA acyltransferase: BSn5_07315.
21) Hexanoyl-CoA => trans-Hex-2-enoyl-CoA. Hexanoyl-CoA + FAD <=> trans-Hex-2-enoyl-CoA + FADH2 (R04751, EC 1.3.8.1). Catalysed by butyryl-CoA dehydrogenase: BSn5_09535.
22) trans-Hex-2-enoyl-CoA <=> (S)-Hydroxyhexanoyl-CoA. Reaction R04749.
23) (S)-Hydroxyhexanoyl-CoA <=> 3-Oxohexanoyl-CoA. (S)-Hydroxyhexanoyl-CoA + NAD+ <=> 3-Oxohexanoyl-CoA + NADH + H+ (R04748, EC 1.1.1.35). Catalysed by 3-hydroxyacyl-CoA dehydrogenase: BSn5_07320.
24) 3-Oxohexanoyl-CoA <=> Butanoyl-CoA + Acetyl-CoA. Acetyl-CoA + Butanoyl-CoA <=> CoA + 3-Oxohexanoyl-CoA (R01177, EC 2.3.1.16, 2.3.1.9). Catalysed by acetyl-CoA C-acetyltransferase: BSn5_02620, BSn5_17060; acetyl-CoA acyltransferase: BSn5_07315.
25) Butanoyl-CoA => Crotonoyl-CoA. Butanoyl-CoA + FAD <=> FADH2 + Crotonoyl-CoA (R01175, EC 1.3.8.1). Catalysed by butyryl-CoA dehydrogenase: BSn5_09535.
26) Crotonoyl-CoA <=> (S)-3-Hydroxybutanoyl-CoA. (S)-3-Hydroxybutanoyl-CoA <=> Crotonoyl-CoA + H2O (R03026, EC 4.2.1.17). Catalysed by enoyl-CoA hydratase: BSn5_05095.
27) (S)-3-Hydroxybutanoyl-CoA <=> Acetoacetyl-CoA. (S)-3-Hydroxybutanoyl-CoA + NAD+ <=> Acetoacetyl-CoA + NADH + H+ (R01975, EC 1.1.1.35). Catalysed by 3-hydroxyacyl-CoA dehydrogenase: BSn5_07320.
28) Acetoacetyl-CoA <=> Acetyl-CoA. 2 Acetyl-CoA <=> CoA + Acetoacetyl-CoA (R00238, EC 2.3.1.16, 2.3.1.9). Catalysed by acetyl-CoA C-acetyltransferase: BSn5_02620, BSn5_17060; acetyl-CoA acyltransferase: BSn5_07315.

Further reactions
- Hexadecanoic acid <=> Palmitoyl-CoA. ATP + Hexadecanoic acid + CoA <=> AMP + Palmitoyl-CoA + Diphosphate (R01280, EC 6.2.1.3). Catalysed by long-chain-fatty-acid---CoA ligase: BSn5_05105, BSn5_17015.
- Primary alcohol <=> Aldehyde. Primary alcohol + NAD+ <=> Aldehyde + NADH + H+ (R00623, EC 1.1.1.1). Catalysed by S-(hydroxymethyl)glutathione dehydrogenase / alcohol dehydrogenase: BSn5_04190.
- Aldehyde <=> Fatty acid. Aldehyde + NAD+ + H2O <=> Fatty acid + NADH + H+ (R00631, EC 1.2.1.3). Catalysed by aldehyde dehydrogenase (NAD+): BSn5_01000, BSn5_09980, BSn5_10435, BSn5_10960.
- Fatty acid => alpha-Hydroxy fatty acid. [Reduced NADPH---hemoprotein reductase] + Fatty acid + Oxygen <=> alpha-Hydroxy fatty acid + [Oxidized NADPH---hemoprotein reductase] + H2O (R04121, EC 1.14.14.1). Catalysed by cytochrome P450 / NADPH-cytochrome P450 reductase: BSn5_04360, BSn5_15535.

Modules complete in this genome
- beta-Oxidation, acyl-CoA synthesis (M00086)
